One subsystem of Path2Models BMID000000140648, a genome-scale metabolic model of Rickettsia amblyommii (strain GAT-30V): 18 reactions and 14 genes.
The model assigns no subsystems; reactions are grouped by the KEGG pathway of their KEGG reaction, so a group may be only a fragment of its pathway. Arrows are two-way because the pipeline did not curate directions.

- acetoacetate + succinyl-CoA(5-) <=> acetoacetyl-CoA(4-) + succinate(2-) in the intracellular. succinyl-CoA:acetoacetate CoA-transferase (EC 2.8.3.5), encoded by MCE_06060 or MCE_06065.
- CoA + acetoacetyl-CoA(4-) <=> 2 acetyl-CoA(4-) in the intracellular. Acetyl-CoA:acetyl-CoA C-acetyltransferase (EC 2.3.1.16, 2.3.1.9), encoded by MCE_07270.
- H2O + 3-methylbut-2-enoyl-CoA <=> 3-hydroxyisovaleryl-CoA in the intracellular. 3-Hydroxyisopentyl-CoA hydro-lyase (EC 4.2.1.17), encoded by MCE_04950.
- H2O + 2-methylbut-2-enoyl-CoA <=> (2S,3S)-3-hydroxy-2-methylbutanoyl-CoA(4-) in the intracellular. (2S,3S)-3-Hydroxy-2-methylbutanoyl-CoA hydro-liase (EC 4.2.1.17), encoded by MCE_04950.
- H(+) + NADH(2-) + 2-methylacetoacetyl-CoA(4-) <=> (2S,3S)-3-hydroxy-2-methylbutanoyl-CoA(4-) + NAD(+) in the intracellular. (2S,3S)-3-hydroxy-2-methylbutanoyl-CoA:NAD+ oxidoreductase (EC 1.1.1.178, 1.1.1.35), encoded by MCE_04950.
- H(+) + NADH(2-) + Enzyme N6-(lipoyl)lysine <=> dihydrolipoylprotein + NAD(+) in the intracellular. enzyme N6-(dihydrolipoyl)lysine:NAD+ oxidoreductase (EC 1.8.1.4), encoded by MCE_05475 or MCE_07795 or MCE_01835 or MCE_01840 or MCE_02435 or MCE_02440 or MCE_04445.
- dihydrolipoylprotein + 2-methylbutanoyl-CoA <=> CoA + [Dihydrolipoyllysine-residue (2-methylpropanoyl)transferase] S-(2-methylbutanoyl)dihydrolipoyllysine in the intracellular. (S)-2-methylbutanoyl-CoA:enzyme N6-(dihydrolipoyl)lysine S-(2-methylbutanoyl)transferase (EC 2.3.1.168), encoded by MCE_05475 or MCE_07795.
- H(+) + [Dihydrolipoyllysine-residue (2-methylpropanoyl)transferase] S-(2-methylbutanoyl)dihydrolipoyllysine + Thiamine diphosphate <=> 2-Methyl-1-hydroxybutyl-TPP + Enzyme N6-(lipoyl)lysine in the intracellular. R07604 (EC 1.2.4.4), encoded by MCE_05475 or MCE_07795.
- 2 H(+) + (S)-3-methyl-2-oxovalerate + Thiamine diphosphate <=> CO(2) + 2-Methyl-1-hydroxybutyl-TPP in the intracellular. R07603 (EC 1.2.4.4), encoded by MCE_05475 or MCE_07795.
- 3-hydroxy-2-isobutyrate + NAD(+) <=> H(+) + NADH(2-) + (S)-methylmalonate semialdehyde in the intracellular. 3-Hydroxy-2-methylpropanoate:NAD+ oxidoreductase (EC 1.1.1.31, 1.1.1.35), encoded by MCE_04950.
- H(+) + NADH(2-) + NH4(+) + 4-methyl-2-oxopentanoate <=> L-leucine zwitterion + H2O + NAD(+) in the intracellular. L-leucine:NAD+ oxidoreductase (deaminating) (EC 1.4.1.9), encoded by MCE_03855.
- 4-methyl-2-oxopentanoate + L-glutamate <=> L-leucine zwitterion + 2-oxoglutarate in the intracellular. L-Leucine:2-oxoglutarate aminotransferase (EC 2.6.1.42, 2.6.1.6, 2.6.1.67), encoded by MCE_03855.
- 3-methyl-2-oxobutanoate + L-glutamate <=> L-valine zwitterion + 2-oxoglutarate in the intracellular. L-Valine:2-oxoglutarate aminotransferase (EC 2.6.1.42, 2.6.1.6), encoded by MCE_03855.
- 2-oxoglutarate + L-isoleucine zwitterion <=> (S)-3-methyl-2-oxovalerate + L-glutamate in the intracellular. L-Isoleucine:2-oxoglutarate aminotransferase (EC 2.6.1.42, 2.6.1.67), encoded by MCE_03855.
- H2O + L-isoleucine zwitterion + dioxygen <=> NH4(+) + hydrogen peroxide + (S)-3-methyl-2-oxovalerate in the intracellular. L-Isoleucine:oxygen oxidoreductase (deaminating) (EC 1.4.3.2), encoded by MCE_03855.
- H(+) + NADH(2-) + NH4(+) + 3-methyl-2-oxobutanoate <=> L-valine zwitterion + H2O + NAD(+) in the intracellular. L-Valine:NAD+ oxidoreductase(deaminating) (EC 1.4.1.23, 1.4.1.9), encoded by MCE_03855.
- H(+) + (S)-methylmalonyl-CoA(5-) + ADP + phosphate <=> ATP + bicarbonate + propionyl-CoA(4-) in the intracellular. Propanoyl-CoA:carbon-dioxide ligase (ADP-forming) (EC 6.4.1.3), encoded by MCE_06300 or MCE_06305.
- H2O + methacrylyl-CoA <=> (S)-3-hydroxyisobutyryl-CoA in the intracellular. (S)-3-Hydroxyisobutyryl-CoA hydro-lyase (EC 4.2.1.17), encoded by MCE_04950.

Genes: MCE_05475, MCE_07795, MCE_01835, MCE_01840, MCE_02435, MCE_02440, MCE_04445, MCE_07270, MCE_06060, MCE_06065, MCE_04950, MCE_03855, MCE_06300, MCE_06305

Subsystem: Valine, leucine and isoleucine degradation